105841.48 (emmamglass/ProbioticsAndWomensHealth): Pyrimidine metabolism
Organism: Anaerostipes caccae
65 reactions and 61 genes.
The model file names no subsystems; reactions are grouped by the subsystem or pathway that their identifiers have in BiGG, VMH, KEGG or MetaCyc, so a group may be only a fragment of its pathway.
Gene identifiers with a prefix, such as acac:EYQ97_04730, appear to be sequence matches in KEGG and can belong to other species.

1. CARBPSYN-RXN (rxn38060_c), EC 6.3.5.5
   H2CO3 + H2O + 2 ATP + L-Glutamine → Carbamoylphosphate + 2 ADP + Phosphate + L-Glutamate + 2 H+  (cytosol)
   Genes: haxi:HAALTHF_04080n or acac:EYQ97_04730 or acac:EYQ97_04735

2. ASPCARBTRANS-RXN (rxn35448_c), EC 2.1.3.2
   L-Aspartate + Carbamoylphosphate → N-Carbamoyl-L-aspartate + Phosphate + H+  (cytosol)
   Genes: smag:AN936_04810 or acac:EYQ97_07875 or acac:EYQ97_07880

3. Dihydroorotase (rxn35449_c), EC 3.5.2.3
   H+ + N-Carbamoyl-L-aspartate ⇌ H2O + S-Dihydroorotate  (cytosol)
   Genes: acac:EYQ97_04935

4. (S)-Dihydroorotate:Nad+ Oxidoreductase (rxn01361_c), EC 1.3.1.14, 1.3.3.2
   S-Dihydroorotate + NAD ⇌ Orotate + NADH + H+  (cytosol)
   Genes: acac:EYQ97_04990 or tsu:Tresu_2513

5. OPRT (rxn38243_c), EC 2.4.2.10
   Orotidylic acid + PPi + H+ ⇌ PRPP + Orotate  (cytosol)
   Genes: acac:EYQ97_05000 or acou:A5CBH24_14940

6. UMP diphosphorylase (rxn29942_c), EC 2.4.2.9
   Uracil + PRPP → PPi + H+ + UMP  (cytosol)
   Genes: acac:EYQ97_04525

7. Ump Kinase (rxn32095_c), EC 2.7.4.14, 2.7.4.22, 2.7.4.4
   ATP + H+ + UMP ⇌ ADP + UDP  (cytosol)
   Genes: coo:CCU_26590 or acac:EYQ97_08645 or acac:EYQ97_10980 or arf:AR1Y2_1786 or rus:RBI_I01656 or rho:RHOM_07605 or elm:ELI_2728

8. Rxnqt-4150 (rxn31059_c), EC 3.1.3.5
   H2O + UMP → Phosphate + Uridine  (cytosol)
   Genes: pdh:B9T62_01610 or gpa:GPA_27650 or elm:ELI_2095 or acac:EYQ97_07280

9. Uridine:Phosphate Alpha-D-Ribosyltransferase (rxn01366_c), EC 2.4.2.2, 2.4.2.3
   Uridine + Phosphate ⇌ Uracil + Ribose 1-phosphate  (cytosol)
   Genes: acac:EYQ97_00260 or spoa:EQM13_03920

10. 5,6-Dihydrouracil:NAD+ oxidoreductase (rxn00719_c), EC 1.3.1.1
   Hydrouracil + NAD ⇌ Uracil + NADH + H+  (cytosol)
   Genes: acac:EYQ97_00715 or acac:EYQ97_00720 or cpor:BED41_04860

11. deoxyuridine:orthophosphate 2-deoxy-D-ribosyltransferase (rxn01799_c), EC 2.4.2.1, 2.4.2.23, 2.4.2.3
   Deoxyuridine + Phosphate ⇌ Uracil + deoxyribose-1-phosphate  (cytosol)
   Genes: acac:EYQ97_00260 or spoa:EQM13_03920 or acac:EYQ97_08660

12. Thymidine:Phosphate Deoxy-Alpha-D-Ribosyltransferase (rxn01146_c), EC 2.4.2.2, 2.4.2.4
   Thymidine + Phosphate ⇌ deoxyribose-1-phosphate + Thymine  (cytosol)
   Genes: acac:EYQ97_00260

13. 5,6-Dihydrothymine:NAD+ oxidoreductase (rxn01027_c), EC 1.3.1.1
   Dihydrothymine + NAD ⇌ Thymine + NADH + H+  (cytosol)
   Genes: acac:EYQ97_00715 or acac:EYQ97_00720 or cpor:BED41_04860

14. 5-Methylcytosine aminohydrolase (rxn01025_c), EC 3.5.4.1
   5-Methylcytosine + H2O + H+ ⇌ Thymine + NH3  (cytosol)
   Genes: loki:Lokiarch_40350

15. Cytidine:orthophosphate alpha-D-ribosyltransferase (rxn01648_c), EC 2.4.2.2
   Cytosine + Ribose 1-phosphate → Cytidine + Phosphate  (cytosol)
   Genes: acac:EYQ97_00260

16. dCTP:cytidine 5'-phosphotransferase (rxn01705_c), EC 2.7.1.48
   dCTP + Cytidine ⇌ CMP + H+ + dCDP  (cytosol)
   Genes: acac:EYQ97_10350 or dfs:HGD76_05400

17. 2'-Deoxycytidine diphosphate:oxidized-thioredoxin 2'-oxidoreductase (rxn30430_c), EC 1.17.4.1
   CDP + trdrd ⇌ dCDP + H2O + trdox  (cytosol)
   Genes: ddl:Desdi_0256 or tbm:BK010_10005 or mkr:MKOR_38700 or acac:EYQ97_01305 or nfn:NFRAN_1857 or acac:EYQ97_01310

18. Cytidylate Kinase (rxn28376_c), EC 2.7.4.14, 2.7.4.25
   dCMP + ATP + H+ ⇌ ADP + dCDP  (cytosol)
   Genes: coo:CCU_26590 or acac:EYQ97_10980 or arf:AR1Y2_1786 or rus:RBI_I01656 or rho:RHOM_07605 or elm:ELI_2728

19. dCTP:uridine 5'-phosphotransferase (rxn01674_c), EC 2.7.1.48
   Uridine + dCTP ⇌ H+ + UMP + dCDP  (cytosol)
   Genes: acac:EYQ97_10350 or dfs:HGD76_05400

20. ITP:uridine 5'-phosphotransferase (rxn00715_c), EC 2.7.1.48
   ITP + Uridine ⇌ H+ + IDP + UMP  (cytosol)
   Genes: acac:EYQ97_10350 or dfs:HGD76_05400

21. ITP:cytidine 5'-phosphotransferase (rxn00707_c), EC 2.7.1.48
   ITP + Cytidine ⇌ CMP + H+ + IDP  (cytosol)
   Genes: acac:EYQ97_10350 or dfs:HGD76_05400

22. dUTP:uridine 5'-phosphotransferase (rxn01679_c), EC 2.7.1.48
   Uridine + dUTP ⇌ H+ + UMP + dUDP  (cytosol)
   Genes: acac:EYQ97_10350 or dfs:HGD76_05400

23. dGTP:uridine 5'-phosphotransferase (rxn01370_c), EC 2.7.1.48
   dGTP + Uridine ⇌ H+ + UMP + dGDP  (cytosol)
   Genes: acac:EYQ97_10350 or dfs:HGD76_05400

24. GTP:uridine 5'-phosphotransferase (rxn38833_c), EC 2.7.1.48
   GTP + Uridine ⇌ GDP + H+ + UMP  (cytosol)
   Genes: acac:EYQ97_10350 or dfs:HGD76_05400

25. UTP:uridine 5'-phosphotransferase (rxn00712_c), EC 2.7.1.48
   UTP + Uridine ⇌ UDP + H+ + UMP  (cytosol)
   Genes: acac:EYQ97_10350 or dfs:HGD76_05400

26. dTTP:uridine 5'-phosphotransferase (rxn01516_c), EC 2.7.1.48
   Uridine + TTP ⇌ H+ + UMP + dTDP  (cytosol)
   Genes: acac:EYQ97_10350 or dfs:HGD76_05400

27. ATP:uridine 5'-phosphotransferase (rxn38831_c), EC 2.7.1.48
   ATP + Uridine ⇌ ADP + H+ + UMP  (cytosol)
   Genes: acac:EYQ97_10350 or dfs:HGD76_05400

28. dATP:uridine 5'-phosphotransferase (rxn01129_c), EC 2.7.1.48
   dATP + Uridine ⇌ H+ + UMP + dADP  (cytosol)
   Genes: acac:EYQ97_10350 or dfs:HGD76_05400

29. dATP:cytidine 5'-phosphotransferase (rxn01128_c), EC 2.7.1.48
   dATP + Cytidine ⇌ CMP + H+ + dADP  (cytosol)
   Genes: acac:EYQ97_10350 or dfs:HGD76_05400

30. Thymidylate Kinase (rxn33672_c), EC 2.7.4.12, 2.7.4.13, 2.7.4.9
   ATP + H+ + dTMP ⇌ dTDP + ADP  (cytosol)
   Genes: acac:EYQ97_17105

31. dTTP:cytidine 5'-phosphotransferase (rxn01515_c), EC 2.7.1.48
   TTP + Cytidine ⇌ CMP + H+ + dTDP  (cytosol)
   Genes: acac:EYQ97_10350 or dfs:HGD76_05400

32. dGTP:cytidine 5'-phosphotransferase (rxn01510_c), EC 2.7.1.48
   dGTP + Cytidine ⇌ CMP + H+ + dGDP  (cytosol)
   Genes: acac:EYQ97_10350 or dfs:HGD76_05400

33. 2'-Deoxyuridine 5'-diphosphate:oxidized-thioredoxin (rxn30431_c), EC 1.17.4.1
   UDP + trdrd ⇌ dUDP + H2O + trdox  (cytosol)
   Genes: ddl:Desdi_0256 or tbm:BK010_10005 or mkr:MKOR_38700 or acac:EYQ97_01305 or nfn:NFRAN_1857 or acac:EYQ97_01310

34. ATP:dUMP phosphotransferase (rxn30447_c), EC 2.7.4.4, 2.7.4.9
   ATP + H+ + dUMP ⇌ ADP + dUDP  (cytosol)
   Genes: acac:EYQ97_17105

35. dUTP:cytidine 5'-phosphotransferase (rxn01706_c), EC 2.7.1.48
   dUTP + Cytidine ⇌ CMP + H+ + dUDP  (cytosol)
   Genes: acac:EYQ97_10350 or dfs:HGD76_05400

36. Thioredoxin Reductase (Nadph) (rxn32758_c), EC 1.6.4.5, 1.8.1.9
   trdox + NADPH + H+ ⇌ trdrd + NADP  (cytosol)
   Genes: acac:EYQ97_01980 or bprs:CK3_07190 or elm:ELI_0642 or acac:EYQ97_12300 or git:C6V83_10585

37. dCDP nucleotidohydrolase (rxn01221_c), EC 3.6.1.12, 3.6.1.6
   H2O + dCDP → Phosphate + 2 H+ + dCMP  (cytosol)
   Genes: psem:TO66_12470

38. Dcmp Aminohydrolase (rxn31917_c), EC 3.5.4.12
   H2O + H+ + dCMP ⇌ dUMP + NH3  (cytosol)
   Genes: acac:EYQ97_02025

39. 5'-Nucleotidase (Dump) (rxn29956_c), EC 3.1.3.5
   H2O + dUMP → Phosphate + Deoxyuridine  (cytosol)
   Genes: pdh:B9T62_01610 or gpa:GPA_27650 or elm:ELI_2095 or acac:EYQ97_07280

40. Deoxycytidine aminohydrolase (rxn01800_c), EC 3.5.4.14, 3.5.4.5
   H2O + H+ + Deoxycytidine ⇌ NH3 + Deoxyuridine  (cytosol)
   Genes: acac:EYQ97_06475

41. 5,10-Methylenetetrahydrofolate:dUMP C-methyltransferase (rxn32556_c), EC 2.1.1.45
   5-10-Methylenetetrahydrofolate + dUMP → dTMP + Dihydrofolate  (cytosol)
   Genes: acac:EYQ97_04575

42. 5'-nucleotidase (dTMP) (rxn29955_c), EC 3.1.3.35, 3.1.3.5
   dTMP + H2O → Phosphate + Thymidine  (cytosol)
   Genes: pdh:B9T62_01610 or gpa:GPA_27650 or elm:ELI_2095 or acac:EYQ97_07280

43. 5'-Nucleotidase (Dcmp) (rxn29952_c), EC 3.1.3.-, 3.1.3.5
   H2O + dCMP → Deoxycytidine + Phosphate  (cytosol)
   Genes: pdh:B9T62_01610 or gpa:GPA_27650 or elm:ELI_2095 or acac:EYQ97_07280

44. UTP:cytidine 5'-phosphotransferase (rxn00368_c), EC 2.7.1.48
   UTP + Cytidine ⇌ UDP + CMP + H+  (cytosol)
   Genes: acac:EYQ97_10350 or dfs:HGD76_05400

45. ATP:cytidine 5'-phosphotransferase (rxn00365_c), EC 2.7.1.-, 2.7.1.213, 2.7.1.48
   ATP + Cytidine ⇌ ADP + CMP + H+  (cytosol)
   Genes: acac:EYQ97_10350 or dfs:HGD76_05400

46. GTP:cytidine 5'-phosphotransferase (rxn00369_c), EC 2.7.1.-, 2.7.1.48
   GTP + Cytidine ⇌ GDP + CMP + H+  (cytosol)
   Genes: acac:EYQ97_10350 or dfs:HGD76_05400

47. Cytidine Deaminase (rxn33463_c), EC 3.5.4.5
   H2O + H+ + Cytidine ⇌ NH3 + Uridine  (cytosol)
   Genes: acac:EYQ97_06475

48. Cytidylate Kinase (rxn27766_c), EC 2.7.4.14, 2.7.4.25
   ATP + CMP + H+ ⇌ ADP + CDP  (cytosol)
   Genes: coo:CCU_26590 or acac:EYQ97_10980 or arf:AR1Y2_1786 or rus:RBI_I01656 or rho:RHOM_07605 or elm:ELI_2728

49. CTP synthase (rxn33242_c), EC 6.3.4.2
   UTP + H2O + ATP + L-Glutamine → ADP + Phosphate + L-Glutamate + CTP + 2 H+  (cytosol)
   Genes: acac:EYQ97_02365

50. Ctp Diphosphohydrolase (Diphosphate-Forming) (rxn00367_c), EC 3.6.1.-, 3.6.1.65, 3.6.1.8
   CTP + H2O → PPi + CMP + 2 H+  (cytosol)
   Genes: arf:AR1Y2_0359

51. Utp:Ammonia Ligase (Adp-Forming) (rxn32058_c), EC 6.3.4.2
   ATP + NH3 + UTP → ADP + Phosphate + CTP + 2 H+  (cytosol)
   Genes: acac:EYQ97_02365

52. Dutp Pyrophosphatase (rxn32257_c), EC 3.6.1.19, 3.6.1.23
   dUTP + H2O → PPi + 2 H+ + dUMP  (cytosol)
   Genes: acac:EYQ97_00225 or pbq:C3V37_07720 or acac:EYQ97_13760 or ntr:B0W44_04475

53. Cytidine-5'-Monophosphate Phosphohydrolase (rxn32982_c), EC 3.1.3.5, 3.1.3.91
   H2O + CMP → Phosphate + Cytidine  (cytosol)
   Genes: pdh:B9T62_01610 or gpa:GPA_27650 or elm:ELI_2095 or acac:EYQ97_07280

54. Cytosine aminohydrolase (rxn00717_c), EC 3.5.4.1
   H2O + H+ + Cytosine → NH3 + Uracil  (cytosol)
   Genes: loki:Lokiarch_40350

55. Dihydropyrimidinase (rxn31924_c), EC 3.5.2.2
   H2O + Hydrouracil ⇌ 3-Ureidopropanoate + H+  (cytosol)
   Genes: acac:EYQ97_00725 or acac:EYQ97_05570

56. Beta-ureidopropionase (rxn33392_c), EC 3.5.1.6
   H2O + 2 H+ + 3-Ureidopropanoate → CO2 + NH3 + beta-Alanine  (cytosol)
   Genes: acac:EYQ97_00740 or rbn:RBXJA2T_00395

57. 5,6-Dihydrothymine amidohydrolase (rxn02190_c), EC 3.5.2.2
   H2O + Dihydrothymine ⇌ 3-Ureidoisobutyrate + H+  (cytosol)
   Genes: acac:EYQ97_00725 or acac:EYQ97_05570

58. 3-Ureidoisobutyrate amidohydrolase (rxn15490_c), EC 3.5.1.6
   H2O + 2 H+ + 3-Ureidoisobutyrate → L-3-Amino-isobutyrate + CO2 + NH3  (cytosol)
   Genes: acac:EYQ97_00740 or rbn:RBXJA2T_00395

59. (Z)-3-ureidoacrylate-peracid amidohydrolase (rxn16794_c), EC 3.5.1.-, 3.5.1.110
   (2Z)-3-(carbamoylamino)prop-2-eneperoxoic acid + H2O ⇌ (2Z)-3-aminoprop-2-eneperoxoic acid + H+ + Carbamate  (cytosol)
   Genes: pri:PRIO_2645

60. Ureidoacrylate Amidohydrolase (rxn16826_c), EC 3.5.1.110
   (2Z)-3-(carbamoylamino)prop-2-enoate + H2O → (2Z)-3-aminoprop-2-enoate + H+ + Carbamate  (cytosol)
   Genes: pri:PRIO_2645

61. Uridine triphosphate pyrophosphohydrolase (rxn00463_c), EC 3.6.1.19, 3.6.1.8
   H2O + UTP → PPi + 2 H+ + UMP  (cytosol)
   Genes: arf:AR1Y2_0359

62. Udpglucose Pyrophosphohydrolase (rxn29978_c), EC 3.6.1.45, 3.6.1.8, 3.6.1.9
   H2O + UDP-glucose → 2 H+ + Glucose-1-phosphate + UMP  (cytosol)
   Genes: arf:AR1Y2_0359

63. dCTP nucleotidohydrolase (rxn01222_c), EC 3.6.1.12, 3.6.1.65, 3.6.1.9
   dCTP + H2O → PPi + 2 H+ + dCMP  (cytosol)
   Genes: psem:TO66_12470

64. ODCase (rxn38244_c), EC 4.1.1.23
   H+ + Orotidylic acid → CO2 + UMP  (cytosol)
   Genes: acac:EYQ97_04980

65. 3-Hydroxypropionate:Nadp+ Oxidoreductase (rxn16149_c), EC 1.1.1.-, 1.1.1.298
   Hydracrylic acid + NADP ⇌ 3-Oxopropanoate + NADPH + H+  (cytosol)
   Genes: chyo:CHH_0916